SGB_006 (petemeng/metagenomics-best-practices): menaquinol-11 biosynthesis
Organism: an organism or community that the file does not name
3 reactions and 1 gene.

1. rxn04674 (rxn04674_c0), EC 2.1.1.163
   S-Adenosyl-L-methionine + Demethylphylloquinone -> H+ + S-Adenosyl-homocysteine + Vitamin K1  (cytosol)
   Genes: SGB_006__k141_14946_12

2. S-adenosylmethione:2-demthylmenaquinole methyltransferase (menaquinone 8) (rxn08130_c0), EC 2.1.1.163
   S-Adenosyl-L-methionine + 2-Demethylmenaquinol 8 -> H+ + S-Adenosyl-homocysteine + Menaquinol 8  (cytosol)
   Genes: SGB_006__k141_14946_12

3. RXN-9220 (rxn25456_c0), EC 2.1.1.163
   S-Adenosyl-L-methionine + 2-[(2E,6E,10E,14E,18E)-3,7,11,15,19,23-hexamethyltetracosa-2,6,10,14,18,22-hexaen-1-yl]naphthalene-1,4-diol -> H+ + S-Adenosyl-homocysteine + Menaquinol6  (cytosol)
   Genes: SGB_006__k141_14946_12